One subsystem of AGORA 1.03 Ochrobactrum anthropi ATCC 49188, a genome-scale metabolic model of Ochrobactrum anthropi ATCC 49188: 8 reactions and 14 genes.

reaction | equation | compartment | EC | gene rule | PMID
3, 4-Dihydroxyphenylethyleneglycol:NAD+ Oxidoreductase | 3,4-Dihydroxymandelaldehyde + H+ + NADH <-> 3,4-Dihydroxyphenylethyleneglycol + NAD+ | cytosol | 1.1.1.1 | g.1468.peg.3879 or g.1468.peg.1889 or g.1468.peg.2300 or g.1468.peg.4507 or g.1468.peg.2014 or g.1468.peg.3294 | -
Arogenate dehydrogenase (NAD+) | L-Arogenate + NAD+ <-> CO2 + NADH + L-tyrosine | cytosol | - | 439375.7.peg.1040 or 439375.7.peg.4115 | -
L tyrosine phenol lyase deaminating pyruvate forming | H2O + L-tyrosine -> Ammonium + Phenol + pyruvate | cytosol | 4.1.99.19 | unknown gene | -
Tyrosine Transaminase | 2-Oxoglutarate + L-tyrosine <-> 3-(4-hydroxyphenyl)pyruvate + L-glutamate(1-) | cytosol | 2.6.1.1, 2.6.1.5, 2.6.1.57 | 439375.7.peg.1041 or 439375.7.peg.2792 | -
4-Hydroxyphenylpyruvate:Oxygen Oxidoreductase | 3-(4-hydroxyphenyl)pyruvate + O2 -> CO2 + homogentisate | cytosol | 1.13.11.27 | g.1468.peg.4979 or g.1468.peg.4979 | -
prephenate dehydrogenase | NAD+ + Prephenate -> 3-(4-hydroxyphenyl)pyruvate + CO2 + NADH | cytosol | 1.3.1.12 | 439375.7.peg.1040 or 439375.7.peg.4115 | -
PrephenateNADP+ oxidoreductase(decarboxylating) | NADP+ + Prephenate -> 3-(4-hydroxyphenyl)pyruvate + CO2 + NADPH | cytosol | 1.3.1.13 | g.1468.peg.511 or g.1468.peg.3900 | -
Catechol O-Methyltransferase | S-Adenosyl-L-methionine + tyraminium -> N-methyltyraminium + S-Adenosyl-L-homocysteine + H+ | cytosol | 2.1.1.27 | g.1468.peg.1024 | -

Genes: g.1468.peg.3879, g.1468.peg.1889, g.1468.peg.2300, g.1468.peg.4507, g.1468.peg.2014, g.1468.peg.3294, g.1468.peg.4979, 439375.7.peg.1040, 439375.7.peg.4115, g.1468.peg.511, g.1468.peg.3900, g.1468.peg.1024, 439375.7.peg.1041, 439375.7.peg.2792

Subsystem: Tyrosine metabolism